Path2Models BMID000000140956: Biosynthesis of unsaturated fatty acids
Organism: Pseudomonas mendocina (strain NK-01)
12 reactions and 25 genes.
The model assigns no subsystems; reactions are grouped by the KEGG pathway of their KEGG reaction, so a group may be only a fragment of its pathway. Arrows are two-way because the pipeline did not curate directions.

reaction | equation | compartment | EC | gene rule | PMID
R07765 | H(+) + NADH(2-) + (2E)-Octadecenoyl-[acp] <=> Octadecanoyl-[acyl-carrier protein] + NAD(+) | intracellular | 1.3.1.93 | MDS_2209 | -
R07764 | H2O + (2E)-Octadecenoyl-[acp] <=> 3-Hydroxyoctadecanoyl-[acp] | intracellular | 4.2.1.134 | MDS_3319 | -
R07763 | H(+) + 3-Oxostearoyl-[acp] + NADPH <=> 3-Hydroxyoctadecanoyl-[acp] + NADP(+) | intracellular | 1.1.1.100 | MDS_0611 or MDS_0848 or MDS_1682 or MDS_2136 or MDS_3506 or MDS_3986 or MDS_4194 | -
R07759 | H(+) + 3-oxooctadecanoyl-CoA(4-) + NADPH <=> 3-hydroxyoctadecanoyl-CoA(4-) + NADP(+) | intracellular | 1.1.1.-, 1.1.1.211, 1.1.1.330 | MDS_0611 or MDS_0848 or MDS_1682 or MDS_2136 or MDS_3506 or MDS_3986 or MDS_4194 | -
R07760 | H2O + trans-2-octadecenoyl-CoA(4-) <=> 3-hydroxyoctadecanoyl-CoA(4-) | intracellular | 4.2.1.-, 4.2.1.134, 4.2.1.17, 4.2.1.74 | - | -
R07762 | CO(2) + 3-Oxostearoyl-[acp] + holo-[acyl-carrier protein] <=> carboxyacetyl-[acyl-carrier protein] + palmitoyl-[acyl-carrier protein] | intracellular | 2.3.1.179, 2.3.1.199, 2.3.1.41 | MDS_0610 or MDS_1684 or MDS_0601 or MDS_0613 or MDS_2296 | -
R07951 | H2O + (2E,6Z,9Z,12Z,15Z,18Z)-Tetracosahexa-2,6,9,12,15,18-enoyl-CoA <=> (6Z,9Z,12Z,15Z,18Z)-3-Hydroxytetracosapenta-6,9,12,15,18-enoyl-CoA | intracellular | 4.2.1.- | MDS_1633 or MDS_2116 | -
Palmitoyl-CoA hydrolase | H2O + palmitoyl-CoA <=> H(+) + palmitate + CoA | intracellular | 3.1.2.2, 3.1.2.22 | MDS_0107 or MDS_4036 or MDS_2667 or MDS_1553 or MDS_1554 or MDS_3608 | -
Stearoyl-CoA hydrolase | H2O + stearoyl-CoA(4-) <=> H(+) + CoA + stearate | intracellular | 3.1.2.2, 3.1.2.20 | MDS_4036 or MDS_2667 | -
R07935 | H2O + (2E,6Z,9Z,12Z,15Z,18Z,21Z)-Tetracosahepta-2,6,9,12,15,18,21-enoyl- CoA <=> (6Z,9Z,12Z,15Z,18Z,21Z)-3-Hydroxytetracosahexa-6,9,12,15,18,21- enoyl-CoA | intracellular | 4.2.1.-, 4.2.1.74 | MDS_1633 or MDS_2116 | -
steroyl-CoA,hydrogen-donor:oxygen oxidoreductase | 2 H(+) + 2 ferrocytochrome b5 + stearoyl-CoA(4-) + dioxygen <=> 2 ferricytochrome b5 + 2 H2O + oleoyl-CoA(4-) | intracellular | 1.14.19.1 | MetaCyc_GIWS_758_MONOMER or MetaCyc_GIWS_4691_MONOMER or MetaCyc_GIWS_4772_MONOMER | -
Oleoyl-CoA hydrolase | H2O + oleoyl-CoA(4-) <=> H(+) + CoA + oleate | intracellular | 3.1.2.-, 3.1.2.2, 3.1.2.20 | MDS_4036 or MDS_2667 | -

Genes: MDS_2209, MDS_3319, MDS_0610, MDS_1684, MDS_0601, MDS_0613, MDS_2296, MDS_0611, MDS_0848, MDS_1682, MDS_2136, MDS_3506, MDS_3986, MDS_4194, MDS_1633, MDS_2116, MDS_0107, MDS_4036, MDS_2667, MDS_1553, MDS_1554, MDS_3608, MetaCyc_GIWS_758_MONOMER, MetaCyc_GIWS_4691_MONOMER, MetaCyc_GIWS_4772_MONOMER